Aminosugar metabolism in Escherichia coli O104 H4 str H112180280
Subsystem of AGORA2 Escherichia coli O104 H4 str H112180280, a genome-scale metabolic model of Escherichia coli O104 H4 str H112180280, version 2.01. It holds 20 reactions and 36 genes.

1. Hexosaminidase, EC 3.2.1.52
   N,N-diacetylchitobiose + H2O <=> 2 N-acetyl-D-glucosamine  (cytosol)
   Genes: WP_000529331.1
   MetaNetX MNXR5635

2. UDPglucosamine 4-epimerase
   UDP-glucosamine <=> UDP-galactosamine  (cytosol)
   Genes: WP_001265438.1 or GQU_RS0214090 or GQU_RS0205330

3. Hexokinase (D-Glucosamine:ATP), EC 2.7.1.1, 2.7.1.8
   ATP + D-Glucosamine => ADP + D-Glucosamine 6-phosphate + H+  (cytosol)
   Genes: GQU_RS0214695 or WP_001208134.1
   Rhea 10951; KEGG R01961; MetaNetX MNXR100613

4. Glucosamine-6-Phosphate Deaminase, EC 3.5.99.6
   D-Glucosamine 6-phosphate + H2O => D-Fructose 6-phosphate + Ammonium  (cytosol)
   Genes: WP_000766907.1 or GQU_RS0204930 or WP_001237072.1
   Rhea 12175; KEGG R00765; MetaNetX MNXR99905

5. Glutamine-Fructose-6-Phosphate Transaminase, EC 2.6.1.16
   D-Fructose 6-phosphate + L-glutamine => D-Glucosamine 6-phosphate + L-glutamate  (cytosol)
   Genes: 1042804.3.2663.peg
   MetaNetX MNXR100107

6. Phosphoacetylglucosamine Mutase, EC 5.4.2.3
   N-acetyl-D-glucosamine 6-phosphate(2-) <=> N-Acetyl-D-glucosamine 1-phosphate  (cytosol)
   Genes: WP_000090635.1 or WP_000816471.1 or GQU_RS0201515
   MetaNetX MNXR95250

7. UDP-N-Acetylglucosamine Diphosphorylase, EC 2.7.7.23
   N-Acetyl-D-glucosamine 1-phosphate + H+ + UTP => Diphosphate + UDP-N-acetyl-alpha-D-glucosamine(2-)  (cytosol)
   Genes: 1042804.3.2662_5_4.peg
   MetaNetX MNXR105033

8. UDP-N-acetylglucosamine 2-epimerase, EC 5.1.3.14
   UDP-N-acetyl-alpha-D-glucosamine(2-) <=> UDP-N-acetyl-D-mannosamine  (cytosol)
   Genes: GQU_RS0214065 or GQU_RS0223730
   MetaNetX MNXR55976

9. UDP-N-acetyl-D-mannosamine oxidoreductase, EC 1.1.1.336
   H2O + 2 NAD+ + UDP-N-acetyl-D-mannosamine => 3 H+ + 2 NADH + UDP-N-acetyl-D-mannosaminouronate  (cytosol)
   Genes: WP_000006625.1 or GQU_RS0223735
   MetaNetX MNXR55975

10. UDP-N-acetyl-D-glucosamine 2-epimerase (Hydrolysis), EC 3.2.1.183, 5.1.3.14, 5.1.3.7
   H2O + UDP-N-acetyl-alpha-D-glucosamine(2-) <=> N-acetyl-D-mannosamine + H+ + UDP  (cytosol)
   Genes: GQU_RS0223730 or GQU_RS0214065
   KEGG R00414; MetaNetX MNXR105025

11. N-acetylneuraminate synthase, EC 2.5.1.56, 4.1.3.19
   N-acetyl-D-mannosamine + H2O + Phosphoenolpyruvate => N-acetylneuraminate + phosphate  (cytosol)
   Genes: GQU_RS0214075 or WP_001034031.1
   MetaNetX MNXR26433

12. N-Acetylneuraminate lyase, EC 4.1.3.3
   N-acetylneuraminate => N-acetyl-D-mannosamine + Pyruvate  (cytosol)
   Genes: (GQU_RS0220500 or WP_000224714.1) or (WP_000224714.1 or GQU_RS0220500)
   Rhea 23299; KEGG R01811; MetaNetX MNXR95296

13. N-Acetyl-D-Mannosamine Kinase, EC 2.7.1.60
   N-acetyl-D-mannosamine + ATP => N-acetyl-D-mannosamine 6-phosphate(2-) + ADP + H+  (cytosol)
   Genes: WP_000209017.1 or GQU_RS0220485
   Rhea 25256; KEGG R02705; MetaNetX MNXR95805

14. N-acetylmannosamine 6-phosphate epimerase, EC 5.1.3.9
   N-acetyl-D-mannosamine 6-phosphate(2-) <=> N-acetyl-D-glucosamine 6-phosphate(2-)  (cytosol)
   Genes: WP_000859648.1 or GQU_RS0220490 or GQU_RS0200925
   MetaNetX MNXR81674

15. N-Acetylglucosamine-6-Phosphate Deacetylase, EC 3.5.1.25
   N-acetyl-D-glucosamine 6-phosphate(2-) + H2O => Acetate + D-Glucosamine 6-phosphate  (cytosol)
   Genes: WP_001307408.1 or WP_000271147.1 or GQU_RS0204925
   Rhea 22939; KEGG R02059; MetaNetX MNXR95528

16. N-Acetyl-D-mannosamine 6-phosphate hydrolase
   N-acetyl-D-mannosamine + phosphate <=> N-acetyl-D-mannosamine 6-phosphate(2-) + H2O  (cytosol)
   Genes: WP_001299673.1

17. CMP Sialic Acid Synthase, EC 2.7.7.43
   N-acetylneuraminate + CTP => CMP-N-acetyl-beta-neuraminate(2-) + Diphosphate  (cytosol)
   Genes: GQU_RS0214070
   MetaNetX MNXR68555

18. UDP-N-Acetylglucosamine 4-Epimerase, EC 5.1.3.7
   UDP-N-acetyl-alpha-D-glucosamine(2-) <=> UDP-N-acetyl-D-galactosamine(2-)  (cytosol)
   Genes: GQU_RS0205330 or (WP_001265438.1 or GQU_RS0214090 or GQU_RS0205330)
   MetaNetX MNXR55978

19. UDP-N-acetylglucosamine acyltransferase, EC 2.3.1.129
   (R)-3-Hydroxytetradecanoyl-[acyl-carrier protein] + UDP-N-acetyl-alpha-D-glucosamine(2-) <=> acyl carrier protein + UDP-3-O-(3-hydroxytetradecanoyl)-N-acetylglucosamine  (cytosol)
   Genes: WP_000565966.1 or GQU_RS0202470
   MetaNetX MNXR38095

20. UDP-N-acetylglucosamine 1-carboxyvinyltransferase (EC 2.5.1.7)
   Phosphoenolpyruvate + UDP-N-acetyl-alpha-D-glucosamine(2-) <=> phosphate + UDP-N-acetyl-3-O-(1-carboxyvinyl)-D-glucosamine  (cytosol)
   Genes: GQU_RS0220340 or WP_000357259.1
   MetaNetX MNXR55980

Genes: WP_000090635.1, WP_000816471.1, GQU_RS0201515, GQU_RS0214075, WP_001034031.1, GQU_RS0220500, WP_000224714.1, WP_001307408.1, WP_000271147.1, GQU_RS0204925, WP_000529331.1, WP_000859648.1, GQU_RS0220490, GQU_RS0200925, WP_000209017.1, GQU_RS0220485, WP_001299673.1, GQU_RS0214070, WP_001265438.1, GQU_RS0214090, GQU_RS0205330, WP_000766907.1, GQU_RS0204930, WP_001237072.1, 1042804.3.2663.peg, GQU_RS0214695, WP_001208134.1, WP_000006625.1, GQU_RS0223735, GQU_RS0214065, GQU_RS0223730, WP_000565966.1, GQU_RS0202470, GQU_RS0220340, WP_000357259.1, 1042804.3.2662_5_4.peg